A KEGG organism pathway
Organism: Ruminococcus sp. FMB-CY1 (Prokaryotes > Bacteria > Clostridia > Ruminococcus)
Projected from a reference pathway through KEGG orthologs, so not all of it need apply to this organism.
Only part of this genome's gene assignments is listed here.

Reaction sequence 1
Step 1: Pyruvate => (S)-2-Acetolactate. (S)-2-Acetolactate + CO2 <=> 2 Pyruvate (R00226, EC 2.2.1.6). Catalysed by acetolactate synthase I/II/III large subunit: ilvB (LCN94_00510), ilvB (LCN94_02475); acetolactate synthase I/III small subunit: ilvN (LCN94_02480).
Step 2: (S)-2-Acetolactate <=> 3-Hydroxy-3-methyl-2-oxobutanoic acid (R05071, EC 1.1.1.86). Catalysed by ketol-acid reductoisomerase: ilvC (LCN94_02485).
Step 3: 3-Hydroxy-3-methyl-2-oxobutanoic acid <=> (R)-2,3-Dihydroxy-3-methylbutanoate. (R)-2,3-Dihydroxy-3-methylbutanoate + NADP+ <=> 3-Hydroxy-3-methyl-2-oxobutanoic acid + NADPH + H+ (R04440, EC 1.1.1.86). Catalysed by ketol-acid reductoisomerase: ilvC.
Alternative to steps 2-3: (S)-2-Acetolactate => (R)-2,3-Dihydroxy-3-methylbutanoate. (R)-2,3-Dihydroxy-3-methylbutanoate + NADP+ <=> (S)-2-Acetolactate + NADPH + H+ (R04439, EC 1.1.1.86). Catalysed by ketol-acid reductoisomerase: ilvC.
Step 4: (R)-2,3-Dihydroxy-3-methylbutanoate => 3-Methyl-2-oxobutanoic acid. (R)-2,3-Dihydroxy-3-methylbutanoate <=> 3-Methyl-2-oxobutanoic acid + H2O (R04441, EC 4.2.1.9). Catalysed by dihydroxy-acid dehydratase: ilvD (LCN94_09055).
Step 5: 3-Methyl-2-oxobutanoic acid => L-Valine. L-Valine + 2-Oxoglutarate <=> 3-Methyl-2-oxobutanoic acid + L-Glutamate (R01214, EC 2.6.1.42). Catalysed by branched-chain amino acid aminotransferase: LCN94_03070.
Step 6: New starting compound: 2-Oxobutanoate => (S)-2-Aceto-2-hydroxybutanoate. Pyruvate + 2-Oxobutanoate <=> (S)-2-Aceto-2-hydroxybutanoate + CO2 (R08648, EC 2.2.1.6). Catalysed by acetolactate synthase I/II/III large subunit: ilvB; acetolactate synthase I/III small subunit: ilvN.
Step 7: (S)-2-Aceto-2-hydroxybutanoate <=> (R)-3-Hydroxy-3-methyl-2-oxopentanoate (R05069, EC 1.1.1.86). Catalysed by ketol-acid reductoisomerase: ilvC.
Step 8: (R)-3-Hydroxy-3-methyl-2-oxopentanoate <=> (R)-2,3-Dihydroxy-3-methylpentanoate. (R)-2,3-Dihydroxy-3-methylpentanoate + NADP+ <=> (R)-3-Hydroxy-3-methyl-2-oxopentanoate + NADPH + H+ (R05068, EC 1.1.1.86). Catalysed by ketol-acid reductoisomerase: ilvC.
Step 9: (R)-2,3-Dihydroxy-3-methylpentanoate => (S)-3-Methyl-2-oxopentanoic acid. (R)-2,3-Dihydroxy-3-methylpentanoate <=> (S)-3-Methyl-2-oxopentanoic acid + H2O (R05070, EC 4.2.1.9). Catalysed by dihydroxy-acid dehydratase: ilvD.
Step 10: (S)-3-Methyl-2-oxopentanoic acid => L-Isoleucine. L-Isoleucine + 2-Oxoglutarate <=> (S)-3-Methyl-2-oxopentanoic acid + L-Glutamate (R02199, EC 2.6.1.42). Catalysed by branched-chain amino acid aminotransferase: LCN94_03070.

Reaction sequence 2
Step 1: 3-Methyl-2-oxobutanoic acid + Acetyl-CoA => alpha-Isopropylmalate. alpha-Isopropylmalate + CoA <=> Acetyl-CoA + 3-Methyl-2-oxobutanoic acid + H2O (R01213, EC 2.3.3.13). Catalysed by 2-isopropylmalate synthase: leuA (LCN94_10555).
Step 2: alpha-Isopropylmalate <=> (2R,3S)-3-Isopropylmalate. alpha-Isopropylmalate <=> 2-Isopropylmaleate + H2O (R03968, EC 4.2.1.33). Catalysed by 3-isopropylmalate/(R)-2-methylmalate dehydratase large subunit: leuC (LCN94_01970); 3-isopropylmalate/(R)-2-methylmalate dehydratase small subunit: leuD (LCN94_01975). Then: (2R,3S)-3-Isopropylmalate <=> 2-Isopropylmaleate + H2O (R04001, EC 4.2.1.33). Catalysed by 3-isopropylmalate/(R)-2-methylmalate dehydratase large subunit: leuC; 3-isopropylmalate/(R)-2-methylmalate dehydratase small subunit: leuD.
Step 3: (2R,3S)-3-Isopropylmalate => 4-Methyl-2-oxopentanoate. (2R,3S)-3-Isopropylmalate + NAD+ <=> (2S)-2-Isopropyl-3-oxosuccinate + NADH + H+ (R04426, EC 1.1.1.85). Catalysed by 3-isopropylmalate dehydrogenase: leuB (LCN94_04280). Then: 4-Methyl-2-oxopentanoate + CO2 <=> (2S)-2-Isopropyl-3-oxosuccinate (R01652). Non-enzymatic.

Reaction sequence 3 (genes listed for only part of it)
Step 1: Pyruvate => (R)-2-Methylmalate. Reaction R07399.
Step 2: (R)-2-Methylmalate => 2-Methylmaleate. (R)-2-Methylmalate <=> 2-Methylmaleate + H2O (R03896, EC 4.2.1.35). Catalysed by 3-isopropylmalate/(R)-2-methylmalate dehydratase large subunit: leuC; 3-isopropylmalate/(R)-2-methylmalate dehydratase small subunit: leuD.
Step 3: 2-Methylmaleate => D-erythro-3-Methylmalate. 2-Methylmaleate + H2O <=> D-erythro-3-Methylmalate (R03898, EC 4.2.1.35). Catalysed by 3-isopropylmalate/(R)-2-methylmalate dehydratase large subunit: leuC; 3-isopropylmalate/(R)-2-methylmalate dehydratase small subunit: leuD.
Step 4: D-erythro-3-Methylmalate => 2-Oxobutanoate. 2-Oxobutanoate + CO2 + NADH + H+ <=> D-erythro-3-Methylmalate + NAD+ (R00994, EC 1.1.1.85). Catalysed by 3-isopropylmalate dehydrogenase: leuB.

Further reactions
L-Threonine => 2-Oxobutanoate. L-Threonine <=> 2-Oxobutanoate + Ammonia (R00996, EC 4.3.1.19). Catalysed by threonine dehydratase: ilvA (LCN94_05355).
L-Leucine <=> 4-Methyl-2-oxopentanoate. L-Leucine + 2-Oxoglutarate <=> 4-Methyl-2-oxopentanoate + L-Glutamate (R01090, EC 2.6.1.42). Catalysed by branched-chain amino acid aminotransferase: LCN94_03070.

The pathway described above: Valine, leucine and isoleucine biosynthesis - Ruminococcus sp. FMB-CY1
KEGG pathway ruc00290
Class: Metabolism > Amino acid metabolism

Modules complete in this genome
Valine/isoleucine biosynthesis, pyruvate => valine / 2-oxobutanoate => isoleucine (M00019)
Isoleucine biosynthesis, threonine => 2-oxobutanoate => isoleucine (M00570)
Leucine biosynthesis, 2-oxoisovalerate => 2-oxoisocaproate (M00432)
